Biosynthesis of ansamycins in Xanthobacter autotrophicus (strain ATCC BAA-1158 / Py2)
Subsystem of Path2Models BMID000000140481, a genome-scale metabolic model of Xanthobacter autotrophicus (strain ATCC BAA-1158 / Py2). It holds 1 reaction and 9 genes.
The model assigns no subsystems; reactions are grouped by the KEGG pathway of their KEGG reaction, so a group may be only a fragment of its pathway. Arrows are two-way because the pipeline did not curate directions.

reaction | equation | compartment | EC | gene rule | PMID
sedoheptulose-7-phosphate:D-glyceraldehyde-3-phosphate glycolaldehydetransferase | sedoheptulose 7-phosphate(2-) + 1-deoxy-1-imino-D-erythrose 4-phosphate <-> 3-amino-3-deoxy-D-fructose 6-phosphate + D-ribose 5-phosphate | intracellular | 2.2.1.-, 2.2.1.1 | Xaut_1535 or Xaut_1539 or Xaut_1540 or Xaut_1712 or Xaut_1713 or Xaut_1913 or Xaut_2041 or Xaut_2042 or Xaut_3074 | -

Genes: Xaut_1535, Xaut_1539, Xaut_1540, Xaut_1712, Xaut_1713, Xaut_1913, Xaut_2041, Xaut_2042, Xaut_3074